One subsystem of Lactobacillus delbrueckii strain Lacto_22L (Tjmoutinho/Lactobacillus), a genome-scale metabolic model of Lactobacillus delbrueckii: 14 reactions and 12 genes.
The model file names no subsystems; reactions are grouped by the subsystem or pathway that their identifiers have in BiGG, VMH, KEGG or MetaCyc, so a group may be only a fragment of its pathway.

reaction | equation | compartment | EC | gene rule | PMID
Methylthioadenosine methylthioribohydrolase | H2O + 5-Methylthioadenosine <-> Adenine + 5-Methylthio-D-ribose | cytosol | 3.2.2.16, 3.2.2.9 | 1584_._14_._peg_._1520 and 1584_._14_._peg_._1520 | -
S-Adenosyl-L-homocysteine homocysteinylribohydrolase | H2O + S-Adenosyl-homocysteine <-> Adenine + S-Ribosylhomocysteine | cytosol | 3.2.2.9 | 1584_._14_._peg_._1520 and 1584_._14_._peg_._1520 | -
O-acetyl-L-homoserine acetate-lyase (L-homocysteine forming) | H2S2O3 + O-Acetyl-L-homoserine + trdrd -> Acetate + H+ + Sulfite + Homocysteine + trdox | cytosol | - | 1584_._14_._peg_._1157 | -
O-Acetyl-L-homoserine succinate-lyase (adding cysteine) | L-Cysteine + O-Acetyl-L-homoserine <-> Acetate + H+ + Cystathionine | cytosol | 2.5.1.48 | 1584_._14_._peg_._413 | -
S-Adenosyl-L-methionine:L-homocysteine S-methyltransferase | S-Adenosyl-L-methionine + Homocysteine -> S-Adenosyl-homocysteine + L-Methionine + H+ | cytosol | 2.1.1.10 | 1584_._14_._peg_._1090 | -
5-Methyltetrahydropteroyltri-L-glutamate:L-homocysteine S-methyltransferase | Homocysteine + 5-Methyltetrahydropteroyltri-L-glutamate <-> L-Methionine + Tetrahydropteroyltri-L-glutamate | cytosol | 2.1.1.14 | 1584_._14_._peg_._1554 | -
ATP:L-methionine S-adenosyltransferase | H2O + ATP + L-Methionine -> Phosphate + PPi + S-Adenosyl-L-methionine + H+ | cytosol | 2.5.1.6 | 1584_._14_._peg_._546 | -
3-Mercaptolactate:NAD+ oxidoreductase | NAD + 3-Mercaptolactate <-> NADH + H+ + Mercaptopyruvate | cytosol | 1.1.1.27 | 1584_._14_._peg_._1892 or 1584_._14_._peg_._1905 | -
Succinyl-CoA:L-homoserine O-succinyltransferase | Succinyl-CoA + L-Homoserine -> CoA + O-Succinyl-L-homoserine | cytosol | 2.3.1.46 | 1584_._14_._peg_._1811 or 1584_._14_._peg_._437 | -
O4-succinyl-L-homoserine:hydrogen sulfide S-(3-amino-3-carboxypropyl)transferase | H2S + O-Succinyl-L-homoserine -> Succinate + Homocysteine | cytosol | 2.5.1.-, 2.5.1.48 | 1584_._14_._peg_._1157 | -
O-Succinyl-L-homoserine succinate-lyase (deaminating; 2-oxobutanoate-forming) | H2O + O-Succinyl-L-homoserine -> NH3 + Succinate + H+ + 2-Oxobutyrate | cytosol | 2.5.1.48, 4.3.1.- | 1584_._14_._peg_._413 | -
O3-acetyl-L-serine:hydrogen-sulfide 2-amino-2-carboxyethyltransferase | H2S + O-Acetyl-L-serine -> Acetate + L-Cysteine | cytosol | 2.5.1.47, 2.5.1.65 | 1584_._14_._peg_._438 | -
L-Cysteine hydrogen-sulfide-lyase (deaminating; pyruvate-forming) | H2O + L-Cysteine -> NH3 + Pyruvate + H+ + H2S | cytosol | 4.1.99.1, 4.4.1.1, 4.4.1.28 | 1584_._14_._peg_._414 | -
O-acetyl-L-homoserine:hydrogen sulfide S-(3-amino-3-carboxypropyl)transferase | H2S + O-Acetyl-L-homoserine -> Acetate + Homocysteine | cytosol | 2.5.1.49, 4.2.99.10 | 1584_._14_._peg_._1157 | -

Subsystem: Cysteine and methionine metabolism